Tepidimicrobiaceae_MAG_10_testmultiplegenomes (TheMEMOLab/SalmonMicrobialGenomeAtlas_SMGA): Heme synthesis
Organism: an organism or community that the file does not name
3 reactions.

- 2 5-Amino-4-oxopentanoate => 2 H2O + H+ + Porphobilinogen in the cytosol. Porphobilinogen Synthase (EC 4.2.1.24), no gene assigned.
- H2O + 4 Porphobilinogen => Hydroxymethylbilane + 4 Ammonium in the cytosol. Hydroxymethylbilane Synthase (EC 2.5.1.61, 4.3.1.8), no gene assigned.
- Hydroxymethylbilane => H2O + Uroporphyrinogen III in the cytosol. Uroporphyrinogen-Iii Synthase (EC 4.2.1.75), no gene assigned.